Cardiolipin Biosynthesis CL(16:1(9Z)/16:1(9Z)/18:1(9Z)/18:2(9Z,11Z)) (SMP0284088)

Organism: Mus musculus
Category: Metabolite Pathway / Metabolic

Description
Cardiolipin (CL) is an important component of the inner mitochondrial membrane where it constitutes about 20% of the total lipid composition. It is essential for the optimal function of numerous enzymes that are involved in mitochondrial energy metabolism (Wikipedia). Cardiolipin biosynthesis occurs mainly in the mitochondria, but there also exists an alternative synthesis route for CDP-diacylglycerol that takes place in the endoplasmic reticulum. This second route may supplement this pathway. All membrane-localized enzymes are coloured dark green in the image. First, dihydroxyacetone phosphate (or glycerone phosphate) from glycolysis is used by the cytosolic enzyme glycerol-3-phosphate dehydrogenase [NAD(+)] to synthesize sn-glycerol 3-phosphate. Second, the mitochondrial outer membrane enzyme glycerol-3-phosphate acyltransferase esterifies an acyl-group to the sn-1 position of sn-glycerol 3-phosphate to form 1-acyl-sn-glycerol 3-phosphate (lysophosphatidic acid or LPA). Third, the enzyme 1-acyl-sn-glycerol-3-phosphate acyltransferase converts LPA into phosphatidic acid (PA or 1,2-diacyl-sn-glycerol 3-phosphate) by esterifying an acyl-group to the sn-2 position of the glycerol backbone. PA is then transferred to the inner mitochondrial membrane to continue cardiolipin synthesis. Fourth, magnesium-dependent phosphatidate cytidylyltransferase catalyzes the conversion of PA into CDP-diacylglycerol. Fifth, CDP-diacylglycerol--glycerol-3-phosphate 3-phosphatidyltransferase synthesizes phosphatidylglycerophosphate (PGP). Sixth, phosphatidylglycerophosphatase and protein-tyrosine phosphatase dephosphorylates PGP to form phosphatidylglycerol (PG). Last, cardiolipin synthase catalyzes the synthesis of cardiolipin by transferring a phosphatidyl group from a second CDP-diacylglycerol to PG. It requires a divalent metal cation cofactor.

References
PMID 3027100, PMID 3755721, PMID 3015943, PMID 1721057, PMID 16682971, PMID 16141072